Lactobacillus kunkeei DSM 12361 = ATCC 700308 (Tjmoutinho/Lactobacillus): Amino sugar and nucleotide sugar metabolism
Organism: Apilactobacillus kunkeei DSM 12361 = ATCC 700308
10 reactions and 8 genes.
The model file names no subsystems; reactions are grouped by the subsystem or pathway that their identifiers have in BiGG, VMH, KEGG or MetaCyc, so a group may be only a fragment of its pathway.

reaction | equation | compartment | EC | gene rule | PMID
rxn02975_c: CDP-3,6-dideoxy-D-glucose 2-epimerase | CDPparatose <=> CDPtyvelose | cytosol | 5.1.3.10 | 1423768_._4_._peg_._387 | -
rxn02285_c: UDP-N-acetylmuramate:NADP+ oxidoreductase | NADP + UDP-MurNAc <=> NADPH + H+ + UDP-N-acetylglucosamine enolpyruvate | cytosol | 1.1.1.158, 1.3.1.98 | 1423768_._4_._peg_._86 | -
rxn00461_c: Phosphoenolpyruvate:UDP-N-acetyl-D-glucosamine 1-carboxyvinyl-transferase | UDP-N-acetylglucosamine + Phosphoenolpyruvate <=> Phosphate + UDP-N-acetylglucosamine enolpyruvate | cytosol | 2.5.1.7 | 1423768_._4_._peg_._1283 or 1423768_._4_._peg_._154 | -
rxn03638_c: Acetyl-CoA:D-glucosamine-1-phosphate N-acetyltransferase | Acetyl-CoA + D-Glucosamine1-phosphate => CoA + H+ + N-Acetyl-D-glucosamine1-phosphate | cytosol | 2.3.1.157 | 1423768_._4_._peg_._1275 and 1423768_._4_._peg_._1275 | -
rxn00293_c: UTP:N-acetyl-alpha-D-glucosamine-1-phosphate uridylyltransferase | UTP + N-Acetyl-D-glucosamine1-phosphate <=> PPi + UDP-N-acetylglucosamine | cytosol | 2.7.7.23 | 1423768_._4_._peg_._1275 and 1423768_._4_._peg_._1275 | -
rxn00292_c: UDP-N-acetyl-D-glucosamine 2-epimerase | H2O + UDP-N-acetylglucosamine => UDP + N-Acetyl-D-mannosamine | cytosol | 3.2.1.183, 5.1.3.14 | 1423768_._4_._peg_._387 | -
rxn00295_c: UDP-N-acetyl-D-glucosamine 4-epimerase | UDP-N-acetylglucosamine <=> UDP-N-acetyl-D-galactosamine | cytosol | 5.1.3.2, 5.1.3.7 | 1423768_._4_._peg_._941 | -
rxn00297_c: UDP-N-acetyl-D-glucosamine 2-epimerase | UDP-N-acetylglucosamine <=> UDP-N-acetyl-D-mannosamine | cytosol | 5.1.3.14 | 1423768_._4_._peg_._387 | -
rxn01455_c: ATP:D-galacturonate 1-phosphotransferase | ATP + D-Galacturonate <=> ADP + H+ + D-Galacturonate 1-phosphate | cytosol | 2.7.1.44 | 1423768_._4_._peg_._591 | -
rxn01485_c: D-Glucosamine 1-phosphate 1,6-phosphomutase | D-Glucosamine1-phosphate <=> D-Glucosamine phosphate | cytosol | 5.4.2.10 | 1423768_._4_._peg_._91 | -

Genes: 1423768_._4_._peg_._387, 1423768_._4_._peg_._941, 1423768_._4_._peg_._86, 1423768_._4_._peg_._1283, 1423768_._4_._peg_._154, 1423768_._4_._peg_._1275, 1423768_._4_._peg_._591, 1423768_._4_._peg_._91